# Pathogenic Escherichia coli infection - Enterobacteriaceae bacterium FGI 57
KEGG pathway ebf05130
Organism: Enterobacteriaceae bacterium FGI 57 (Prokaryotes > Bacteria > Enterobacteria > unclassified Enterobacteriaceae)
Projected from a reference pathway through KEGG orthologs, so not all of it need apply to this organism.
Class: Human Diseases > Infectious disease: bacterial

Enteropathogenic E. coli (EPEC) and enterohemorrhagic E. coli (EHEC) are closely related pathogenic strains of Escherichia coli. The hallmark of EPEC/EHEC infections is induction of attaching and effacing (A/E) lesions that damage intestinal epithelial cells. The capacity to form A/E lesions is encoded mainly by the locus of enterocyte effacement (LEE) pathogenicity island. Tir, Map, EspF, EspG are known LEE-encoded effector proteins secreted via the type III secretion system, which is also LEE-encoded, into the host cell. EPEC and EHEC Tir's link the extracellular bacterium to the cell cytoskeleton. Map and EspF are involved in mitochondrion membrane permeabilization. EspG interacts with tubulins and stimulates microtubule destabilization. LEE-encoded adhesin or intimin (Eae) is exported via the general secretory pathway to the periplasm, where it is inserted into the outer membrane. In addition to Tir, two potential host cell-carried intimin receptors, beta1 integrin (ITGB1) and nucleolin (NCL), have so far been identified. The distinguishing feature of EHEC is the elaboration of Shiga-like toxin (Stx). Stx cleaves ribosomal RNA, thereby disrupting protein synthesis and killing the intoxicated epithelial or endothelial cells.

Genes:
* D782_2314: glyceraldehyde-3-phosphate dehydrogenase, type I [K00134; EC 1.2.1.12]
* D782_2590: glyceraldehyde-3-phosphate dehydrogenase, type I [K00134; EC 1.2.1.12]
